Eicosanoid metabolism in Homo sapiens
Subsystem of NCI_H226 (SysBioChalmers/EnzymeConstrained_humanModels), a genome-scale metabolic model of Homo sapiens. It holds 14 reactions and 11 genes.

- (13E)-11alpha-hydroxy-9,15-dioxoprost-13-enoate + H+ + NADPH <-> NADP+ + prostaglandin E1 in the cytosol. HMR_8546, encoded by DHRS4 or CBR1 or CBR3.
- GSH + leukotriene A4 -> leukotriene C4 in the endoplasmic reticulum. HMR_8550 (EC 4.4.1.20), encoded by LTC4S.
- H2O + leukotriene C4 <-> glutamate + LTD4 in the endoplasmic reticulum. HMR_8548 (EC 2.3.2.2), encoded by GGT5.
- H2O + LTD4 <-> glycine + leukotriene E4 in the cytosol. HMR_8552, no gene assigned.
- prostaglandin E2 <-> prostaglandin H2 in the endoplasmic reticulum. HMR_8560 (EC 5.3.99.3), encoded by PTGES3 or PTGES2 or PTGES.
- 6,7-dihydro-5-oxo-12-epi-LTB4 + ATP + CoA <-> 5-oxo-12(R)-hydroxy-eicosa-(8E,10E,14Z)-trienoyl-CoA + AMP + PPi in the mitochondria. Long-Chain-Fatty-Acid- Coenzyme A Ligase (EC 6.2.1.3), encoded by ACSL4 or ACSL3 or ACSL1. PMID 9784915.
- 6,7-dihydro-5-oxo-12-epi-LTB4 + ATP + CoA <-> 5-oxo-12(R)-hydroxy-eicosa-(8E,10E,14Z)-trienoyl-CoA + AMP + PPi in the endoplasmic reticulum. Long-Chain-Fatty-Acid- Coenzyme A Ligase (EC 6.2.1.3), encoded by ACSL4 or ACSL3 or ACSL1. PMID 9784915.
- 6,7-dihydro-5-oxo-12-epi-LTB4 + ATP + CoA <-> 5-oxo-12(R)-hydroxy-eicosa-(8E,10E,14Z)-trienoyl-CoA + AMP + PPi in the peroxisome. Long-Chain-Fatty-Acid- Coenzyme A Ligase (EC 6.2.1.3), encoded by ACSL4 or ACSL3 or ACSL1. PMID 9784915.
- 10,11-dihydro-12-epi-LTB4 + H+ + NADPH + O2 -> 20-OH-10,11-dihydro-LTB4 + H2O + NADP+ in the cytosol. Leukotriene-B4 20-Monooxygenase (EC 1.14.13.30), no gene assigned. PMID 8244977, 9862787.
- 10,11-dihydro-12-epi-LTB4 + ATP + CoA <-> 10,11-dihydro-LTB4-CoA + AMP + PPi in the mitochondria. Long-Chain-Fatty-Acid- Coenzyme A Ligase (EC 6.2.1.3), encoded by ACSL4 or ACSL3 or ACSL1. PMID 9784915.
- ATP + CoA + 10,11-dihydro-12-epi-LTB4 <-> 10,11-dihydro-LTB4-CoA + AMP + PPi in the endoplasmic reticulum. Long-Chain-Fatty-Acid- Coenzyme A Ligase (EC 6.2.1.3), encoded by ACSL4 or ACSL3 or ACSL1. PMID 9784915.
- 10,11-dihydro-12-epi-LTB4 + ATP + CoA <-> 10,11-dihydro-LTB4-CoA + AMP + PPi in the peroxisome. Long-Chain-Fatty-Acid- Coenzyme A Ligase (EC 6.2.1.3), encoded by ACSL4 or ACSL3 or ACSL1. PMID 9784915.
- H2O + thromboxane A2 <-> Thromboxane B2 in the cytosol. Formation of Thromboxane B2, no gene assigned. PMID 21962087.
- NAD+ + Thromboxane B2 -> 11-dehydro-thromboxane B2 + H+ + NADH in the cytosol. NAD Dependent 11-Hydroxythromboxane B2 Dehydrogenase, no gene assigned.

Genes: DHRS4, CBR1, CBR3, GGT5, LTC4S, PTGES3, PTGES2, PTGES, ACSL4, ACSL3, ACSL1